1206745.3 (emmamglass/PATHGENN): Monoterpenoid biosynthesis
Organism: Helicobacter cinaedi CCUG 18818 = ATCC BAA-847
3 reactions and 1 gene.
The model file names no subsystems; reactions are grouped by the subsystem or pathway that their identifiers have in BiGG, VMH, KEGG or MetaCyc, so a group may be only a fragment of its pathway.

reaction | equation | compartment | EC | gene rule | PMID
rxn01786_c: (-)-Limonene,NADPH:oxygen oxidoreductase (6-hydroxylating) | Limonene + NADPH + O2 + H+ → (-)-trans-Carveol + H2O + NADP | cytosol | 1.14.13.48 | ag:AAC25032 | -
rxn19263_c: Carveol Dehydrogenase | NADP + (-)-trans-Carveol ⇌ Carvol + NADPH + H+ | cytosol | 1.1.1.243 | ag:AAC25032 | -
rxn01788_c: (-)-Limonene,NADPH:oxygen oxidoreductase (7-hydroxylating) | NADPH + O2 + H+ + Limonene → Perillyl alcohol + H2O + NADP | cytosol | 1.14.13.49 | ag:AAC25032 | -